One subsystem of SRR9206081.asm1 (Gibbons-Lab/2021_microbiome_course_data), a genome-scale metabolic model of an organism or community that the file does not name: 5 reactions and 4 genes.
The model file names no subsystems; reactions are grouped by the subsystem or pathway that their identifiers have in BiGG, VMH, KEGG or MetaCyc, so a group may be only a fragment of its pathway.

reaction | equation | compartment | EC | gene rule | PMID
Dehydroglycine Hydratase | Dehydroglycine + H2O + H+ => Glyoxylate + Ammonium | cytosol | - | none (spontaneous) | -
Glyoxalate carboligase | 2 Glyoxylate + H+ => 2-Hydroxy-3-oxopropanoate + CO2 | cytosol | 4.1.1.47 | k141_85_18 | -
Glycolate dehydrogenase (NAD) | Glyoxylate + H+ + NADH => Glycolate + NAD+ | cytosol | 1.1.1.26, 1.1.1.29, 1.1.1.79 | k141_132_6 or k141_49_121 | -
Glycolate dehydrogenase (NADP) | Glyoxylate + H+ + NADPH => Glycolate + NADP+ | cytosol | 1.1.1.79 | k141_132_6 or k141_49_121 | -
Glycerate kinase | ATP + (R)-Glycerate => 3-Phospho-D-glycerate + ADP + H+ | cytosol | 2.7.1.31 | k141_57_73 | -

Genes: k141_85_18, k141_57_73, k141_132_6, k141_49_121

Subsystem: Glyoxylate Metabolism